Alternate Carbon Metabolism in an organism or community that the file does not name
Subsystem of VcorneaeATCC50505 (maureencarey/paradigm), a genome-scale metabolic model of an organism or community that the file does not name. It holds 18 reactions and 11 genes.
The model file names no subsystems; reactions are grouped by the subsystem or pathway that their identifiers have in BiGG, VMH, KEGG or MetaCyc, so a group may be only a fragment of its pathway.

1. Acetate-CoA ligase (ADP-forming), EC 6.2.1.13
   ATP + CoA + Propionate (n-C3:0) → ADP + Phosphate + Propanoyl-CoA  (cytosol)
   Genes: VICG_01109-t26_1-p1

2. L-fucose isomerase, EC 5.3.1.3
   D Arabinose → D-Ribulose  (cytosol)
   Genes: VICG_00054-t26_1-p1

3. Glycerol-3-phosphate dehydrogenase (NADP), EC 1.1.1.94
   Glycerol 3-phosphate + NADP+ → Dihydroxyacetone phosphate + H+ + NADPH  (cytosol)
   Genes: VICG_01952-t26_1-p1

4. Phosphofructokinase, EC 2.7.1.56, 2.7.1.11, 2.7.1.144
   ATP + D-Tagatose 6-phosphate → ADP + H+ + D-Tagatose 1,6-biphosphate  (cytosol)
   Genes: (VICG_01273-t26_1-p1 and VICG_01273-t26_1-p1) or VICG_01273-t26_1-p1

5. 2,5-diketo-D-gluconate reductase
   2,5-diketo-D-gluconate + H+ + NADPH → 2-Dehydro-L-gulonate + NADP+  (cytosol)
   Genes: VICG_00571-t26_1-p1

6. Alcohol dehydrogenase (glycerol), EC 1.1.1.72, 1.1.1.21
   D-Glyceraldehyde + H+ + NADH → Glycerol + NAD+  (cytosol)
   Genes: VICG_00571-t26_1-p1

7. Phosphomannomutase, EC 5.4.2.8
   D-Mannose 1-phosphate → D-Mannose 6-phosphate  (cytosol)
   Genes: VICG_01058-t26_1-p1 or VICG_01104-t26_1-p1 or VICG_01223-t26_1-p1

8. Mannose-6-phosphate isomerase, EC 5.3.1.8
   D-Mannose 6-phosphate → D-Fructose 6-phosphate  (cytosol)
   Genes: VICG_01058-t26_1-p1

9. Ribokinase, EC 2.7.1.15
   ATP + D-Ribose → ADP + H+ + Alpha-D-Ribose 5-phosphate  (cytosol)

10. Maltodextrin phosphorylase (maltoheptaose), EC 2.4.1.1
   Maltoheptaose + Phosphate → D-Glucose 1-phosphate + Maltohexaose  (cytosol)

11. Phosphoglucomutase, EC 5.4.2.8, 5.4.2.2, 5.4.2.5
   D-Glucose 1-phosphate → D-Glucose 6-phosphate  (cytosol)
   Genes: VICG_00088-t26_1-p1 or VICG_01223-t26_1-p1

12. Alpha,alpha-trehalose-phosphate synthase (UDP-forming), EC 2.4.1.15
   D-Glucose 6-phosphate + UDPglucose → H+ + Alpha,alpha'-Trehalose 6-phosphate + UDP  (cytosol)
   Genes: (VICG_01107-t26_1-p1 and VICG_01214-t26_1-p1) or VICG_01107-t26_1-p1

13. Trehalose-phosphatase, EC 3.1.3.12
   H2O + Alpha,alpha'-Trehalose 6-phosphate → Phosphate + Trehalose  (cytosol)
   Genes: (VICG_01107-t26_1-p1 and VICG_01214-t26_1-p1) or VICG_01214-t26_1-p1

14. Alpha,alpha-trehalase, EC 3.2.1.28
   H2O + Trehalose → 2 D-Glucose  (cytosol)

15. Maltodextrin phosphorylase (maltohexaose), EC 2.4.1.1
   Maltohexaose + Phosphate → D-Glucose 1-phosphate + Maltopentaose  (cytosol)

16. Maltodextrin phosphorylase (maltopentaose), EC 2.4.1.1
   Maltopentaose + Phosphate → D-Glucose 1-phosphate + Maltotetraose  (cytosol)

17. Maltodextrin glucosidase (maltotetraose)
   H2O + Maltotetraose → D-Glucose + Maltotriose  (cytosol)

18. Maltodextrin glucosidase (maltotriose), EC 3.2.1.20
   H2O + Maltotriose → D-Glucose + Maltose  (cytosol)

Genes: VICG_01109-t26_1-p1, VICG_00054-t26_1-p1, VICG_01952-t26_1-p1, VICG_01058-t26_1-p1, VICG_01273-t26_1-p1, VICG_01107-t26_1-p1, VICG_01214-t26_1-p1, VICG_00571-t26_1-p1, VICG_00088-t26_1-p1, VICG_01223-t26_1-p1, VICG_01104-t26_1-p1